One subsystem of AGORA2 Escherichia coli O55 H7 str CB9615, a genome-scale metabolic model of Escherichia coli O55 H7 str CB9615, version 2.01: 13 reactions and 13 genes.

1. N-Acetylneuraminate lyase, EC 4.1.3.3
   N-acetylneuraminate => N-acetyl-D-mannosamine + Pyruvate  (cytosol)
   Genes: G2583_RS20275
   Rhea 23299; KEGG R01811; MetaNetX MNXR95296

2. N-Acetyl-D-Mannosamine Kinase, EC 2.7.1.60
   N-acetyl-D-mannosamine + ATP => N-acetyl-D-mannosamine 6-phosphate(2-) + ADP + proton  (cytosol)
   Genes: G2583_RS20260
   Rhea 25256; KEGG R02705; MetaNetX MNXR95805

3. N-acetylmannosamine 6-phosphate epimerase, EC 5.1.3.9
   N-acetyl-D-mannosamine 6-phosphate(2-) <=> N-acetyl-D-glucosamine 6-phosphate(2-)  (cytosol)
   Genes: G2583_RS20265
   MetaNetX MNXR81674

4. N-Acetylglucosamine-6-Phosphate Deacetylase, EC 3.5.1.25
   N-acetyl-D-glucosamine 6-phosphate(2-) + Water => Acetate + D-Glucosamine 6-phosphate  (cytosol)
   Genes: G2583_RS04230
   Rhea 22939; KEGG R02059; MetaNetX MNXR95528

5. Glucosamine-6-Phosphate Deaminase, EC 3.5.99.6
   D-Glucosamine 6-phosphate + Water => D-Fructose 6-phosphate + Ammonium  (cytosol)
   Genes: G2583_RS04235
   Rhea 12175; KEGG R00765; MetaNetX MNXR99905

6. Glutamine-Fructose-6-Phosphate Transaminase, EC 2.6.1.16
   D-Fructose 6-phosphate + L-glutamine => D-Glucosamine 6-phosphate + L-glutamate  (cytosol)
   Genes: 701177.3.4545.peg
   MetaNetX MNXR100107

7. UDP-N-acetyl-D-glucosamine 2-epimerase (Hydrolysis), EC 3.2.1.183, 5.1.3.14, 5.1.3.7
   Water + UDP-N-acetyl-alpha-D-glucosamine(2-) <=> N-acetyl-D-mannosamine + proton + UDP  (cytosol)
   Genes: G2583_RS23595
   KEGG R00414; MetaNetX MNXR105025

8. UDP-N-Acetylglucosamine Diphosphorylase, EC 2.7.7.23
   N-Acetyl-D-glucosamine 1-phosphate + proton + UTP => Diphosphate + UDP-N-acetyl-alpha-D-glucosamine(2-)  (cytosol)
   Genes: 701177.3.4546_5_4.peg
   MetaNetX MNXR105033

9. UDP-N-acetylglucosamine 2-epimerase, EC 5.1.3.14
   UDP-N-acetyl-alpha-D-glucosamine(2-) <=> UDP-N-acetyl-D-mannosamine  (cytosol)
   Genes: G2583_RS23595
   MetaNetX MNXR55976

10. UDP-N-acetyl-D-mannosamine oxidoreductase, EC 1.1.1.336
   Water + 2 Nicotinamide adenine dinucleotide + UDP-N-acetyl-D-mannosamine => 3 proton + 2 Nicotinamide adenine dinucleotide - reduced + UDP-N-acetyl-D-mannosaminouronate  (cytosol)
   Genes: G2583_RS23600
   MetaNetX MNXR55975

11. UDP-N-Acetylglucosamine 4-Epimerase, EC 5.1.3.7
   UDP-N-acetyl-alpha-D-glucosamine(2-) <=> UDP-N-acetyl-D-galactosamine(2-)  (cytosol)
   Genes: G2583_RS04690 or (G2583_RS13190 or G2583_RS04690)
   MetaNetX MNXR55978

12. UDP-N-acetylglucosamine acyltransferase, EC 2.3.1.129
   (R)-3-Hydroxytetradecanoyl-[acyl-carrier protein] + UDP-N-acetyl-alpha-D-glucosamine(2-) <=> acyl carrier protein + UDP-3-O-(3-hydroxytetradecanoyl)-N-acetylglucosamine  (cytosol)
   Genes: G2583_RS00930
   MetaNetX MNXR38095

13. UDP-N-acetylglucosamine 1-carboxyvinyltransferase (EC 2.5.1.7)
   Phosphoenolpyruvate + UDP-N-acetyl-alpha-D-glucosamine(2-) <=> hydrogenphosphate + UDP-N-acetyl-3-O-(1-carboxyvinyl)-D-glucosamine  (cytosol)
   Genes: G2583_RS20125
   MetaNetX MNXR55980

Genes: G2583_RS20275, G2583_RS04230, G2583_RS20265, G2583_RS20260, G2583_RS04235, 701177.3.4545.peg, G2583_RS23600, G2583_RS23595, G2583_RS04690, G2583_RS13190, G2583_RS00930, G2583_RS20125, 701177.3.4546_5_4.peg

Subsystem: Aminosugar metabolism